Path2Models BMID000000140287: Glycine, serine and threonine metabolism
Organism: Saccharomonospora viridis (strain ATCC 15386 / DSM 43017 / JCM 3036 / NBRC 12207 / P101)
43 reactions and 82 genes.
The model assigns no subsystems; reactions are grouped by the KEGG pathway of their KEGG reaction, so a group may be only a fragment of its pathway. Arrows are two-way because the pipeline did not curate directions.

1. Ectoine hydro-lyase, EC 4.2.1.108
   H2O + ectoine zwitterion ⇌ N(4)-acetyl-L-2,4-diaminobutyric acid zwitterion  (intracellular)
   Genes: Svir_34790 or MetaCyc_GHAV_3464_MONOMER
   KEGG R06979

2. L-2,4-diaminobutyrate acetyltransferase, EC 2.3.1.178
   H(+) + CoA + N(4)-acetyl-L-2,4-diaminobutyric acid zwitterion ⇌ acetyl-CoA(4-) + L-2,4-diazaniumylbutyrate  (intracellular)
   Genes: Svir_34810 or MetaCyc_GHAV_3466_MONOMER
   KEGG R06978

3. L-2,4-diaminobutyrate:2-oxoglutarate 4-aminotransferase, EC 2.6.1.-, 2.6.1.76
   2-oxoglutarate + L-2,4-diazaniumylbutyrate ⇌ L-aspartate 4-semialdehyde + L-glutamate  (intracellular)
   Genes: Svir_34800 or MetaCyc_GHAV_3465_MONOMER
   KEGG R06977

4. L-Aspartate-4-semialdehyde:NADP+ oxidoreductase (phosphorylating), EC 1.2.1.11
   H(+) + 4-phosphonato-L-aspartic acid(2-) + NADPH ⇌ L-aspartate 4-semialdehyde + NADP(+) + phosphate  (intracellular)
   Genes: Svir_36370 or MetaCyc_GHAV_3621_MONOMER
   KEGG R02291

5. L-Homoserine:NAD+ oxidoreductase, EC 1.1.1.3
   H(+) + NADH(2-) + L-aspartate 4-semialdehyde ⇌ L-homoserine zwitterion + NAD(+)  (intracellular)
   Genes: Svir_29960
   KEGG R01773

6. ATP:L-homoserine O-phosphotransferase, EC 2.7.1.39
   H(+) + O-phosphonato-L-homoserine(2-) + ADP ⇌ ATP + L-homoserine zwitterion  (intracellular)
   Genes: Svir_29940 or MetaCyc_GHAV_2981_MONOMER
   KEGG R01771

7. L-homoserine:NADP+ oxidoreductase, EC 1.1.1.3
   H(+) + L-aspartate 4-semialdehyde + NADPH ⇌ L-homoserine zwitterion + NADP(+)  (intracellular)
   Genes: Svir_29960 or MetaCyc_GHAV_2983_MONOMER
   KEGG R01775

8. p-Cumic alcohol:NADP+ oxidoreductase, EC 1.2.1.8
   H2O + betaine aldehyde + NADP(+) ⇌ 2 H(+) + betaine + NADPH  (intracellular)
   Genes: Svir_23260 or Svir_31700
   KEGG R02566

9. p-cumic alcohol:NAD+ oxidoreductase, EC 1.2.1.3, 1.2.1.8
   H2O + betaine aldehyde + NAD(+) ⇌ 2 H(+) + NADH(2-) + betaine  (intracellular)
   Genes: Svir_23260 or Svir_31700 or MetaCyc_GHAV_550_MONOMER or MetaCyc_GHAV_2313_MONOMER or MetaCyc_GHAV_3157_MONOMER
   KEGG R02565

10. Trimethylaminoacetate:L-homosysteine S-methyltransferase, EC 2.1.1.5
   homocysteine zwitterion + betaine ⇌ N,N-dimethylglycine zwitterion + L-methionine zwitterion  (intracellular)
   Genes: Svir_27020 or Svir_36700 or Svir_37350
   KEGG R02821

11. 3-Phospho-D-glycerate:NAD+ 2-oxidoreductase, EC 1.1.1.95
   H(+) + NADH(2-) + 3-phospho-hydroxypyruvate ⇌ 3-phospho-D-glycerate + NAD(+)  (intracellular)
   Genes: Svir_08910 or Svir_32100 or MetaCyc_GHAV_890_MONOMER
   KEGG R01513

12. 2-Phospho-D-glycerate 2,3-phosphomutase, EC 5.4.2.1, 5.4.2.4
   3-phospho-D-glycerate ⇌ 2-phospho-D-glycerate  (intracellular)
   Genes: Svir_02670 or Svir_07200 or Svir_12560 or Svir_13280 or Svir_30660 or MetaCyc_GHAV_267_MONOMER
   KEGG R01518

13. ATP:(R)-glycerate 2-phosphotransferase, EC 2.7.1.165, 2.7.1.31
   H(+) + 2-phospho-D-glycerate + ADP ⇌ D-glycerate + ATP  (intracellular)
   Genes: MetaCyc_GHAV_1294_MONOMER
   KEGG R08572

14. ATP:(R)-glycerate 3-phosphotransferase, EC 2.7.1.31
   H(+) + 3-phospho-D-glycerate + ADP ⇌ D-glycerate + ATP  (intracellular)
   Genes: Svir_12960 or MetaCyc_GHAV_1294_MONOMER
   KEGG R01514

15. D-Glycerate:NADP+ 2-oxidoreductase, EC 1.1.1.79, 1.1.1.81, 1.1.1.92
   H(+) + 3-hydroxypyruvate + NADPH ⇌ D-glycerate + NADP(+)  (intracellular)
   Genes: MetaCyc_GHAV_1295_MONOMER
   KEGG R01392

16. R08558, EC 1.1.1.-, 1.1.1.1
   H(+) + betaine aldehyde + NADPH ⇌ NADP(+) + choline  (intracellular)
   Genes: Svir_31690
   KEGG R08558

17. choline:acceptor 1-oxidoreductase, EC 1.1.99.1
   choline + an oxidized electron acceptor ⇌ AH2 + betaine aldehyde  (intracellular)
   Genes: Svir_31690 or MetaCyc_GHAV_3156_MONOMER
   KEGG R01025

18. R08557, EC 1.1.1.-, 1.1.1.1, 1.1.99.1
   H(+) + NADH(2-) + betaine aldehyde ⇌ NAD(+) + choline  (intracellular)
   Genes: Svir_31690
   KEGG R08557

19. dihydrolipoylprotein:NAD+ oxidoreductase, EC 1.8.1.4
   H(+) + NADH(2-) + lipoylprotein ⇌ dihydrolipoylprotein + NAD(+)  (intracellular)
   Genes: Svir_05750 or Svir_10500 or Svir_11020
   KEGG R03815

20. S-aminomethyldihydrolipoylprotein:(6S)-tetrahydrofolate aminomethyltransferase (ammonia-forming), EC 2.1.2.10
   NH4(+) + dihydrolipoylprotein + (6R)-5,10-methylenetetrahydrofolate ⇌ (6S)-5,6,7,8-tetrahydrofolate + S(8)-aminomethyldihydrolipoylprotein  (intracellular)
   Genes: Svir_13330 or Svir_13350 or Svir_18800
   KEGG R04125

21. glycine:lipoylprotein oxidoreductase (decarboxylating and acceptor-aminomethylating), EC 1.4.4.2
   CO(2) + S(8)-aminomethyldihydrolipoylprotein ⇌ glycine + lipoylprotein  (intracellular)
   Genes: Svir_13320
   KEGG R03425

22. L-Allothreonine acetaldehyde-lyase, EC 4.1.2.48, 4.1.2.49, 4.1.2.5
   glycine + acetaldehyde ⇌ L-allothreonine zwitterion  (intracellular)
   Genes: Svir_38080
   KEGG R06171

23. sarcosine:oxygen oxidoreductase (demethylating), EC 1.5.3.1
   H2O + sarcosine + dioxygen ⇌ hydrogen peroxide + glycine + formaldehyde  (intracellular)
   Genes: Svir_18810 or Svir_18820 or Svir_18830 or Svir_18840 or MetaCyc_GHAV_1874_MONOMER
   KEGG R00610

24. sarcosine:electron-transfer flavoprotein oxidoreductase (demethylating), EC 1.5.8.3
   H2O + Electron-transferring flavoprotein + sarcosine ⇌ a reduced electron-transfer flavoprotein + glycine + formaldehyde  (intracellular)
   Genes: Svir_18810 or Svir_18820 or Svir_18830 or Svir_18840
   KEGG R00611

25. 5,10-Methylenetetrahydrofolate:glycine hydroxymethyltransferase, EC 2.1.2.1
   (6R)-5,10-methylenetetrahydrofolate + H2O + glycine ⇌ L-serine + (6S)-5,6,7,8-tetrahydrofolate  (intracellular)
   Genes: Svir_13350 or Svir_18800 or Svir_13330 or MetaCyc_GHAV_3792_MONOMER or MetaCyc_GHAV_1333_MONOMER or MetaCyc_GHAV_1870_MONOMER
   KEGG R00945

26. L-serine hydro-lyase (adding homocysteine; L-cystathionine-forming), EC 4.2.1.22
   H2O + L-cystathionine dizwitterion ⇌ homocysteine zwitterion + L-serine  (intracellular)
   Genes: Svir_31890 or MetaCyc_GHAV_302_MONOMER or MetaCyc_GHAV_2903_MONOMER or MetaCyc_GHAV_3176_MONOMER
   KEGG R01290

27. O-phospho-L-serine phosphohydrolase, EC 3.1.3.2, 3.1.3.26, 3.1.3.3, 3.1.3.8
   H2O + O-phospho-L-serine ⇌ L-serine + phosphate  (intracellular)
   Genes: Svir_29300 or MetaCyc_GHAV_2917_MONOMER
   KEGG R00582

28. L-serine ammonia-lyase, EC 4.2.1.13, 4.3.1.15, 4.3.1.17, 4.3.1.19
   NH4(+) + pyruvate ⇌ L-serine  (intracellular)
   Genes: Svir_18870 or Svir_10990 or Svir_23350 or Svir_31840 or MetaCyc_GHAV_1877_MONOMER
   KEGG R00220

29. CDP-diacylglycerol:L-serine 3-phosphatidyltransferase, EC 2.7.8.8
   H(+) + CMP + 3-sn-phosphatidyl-L-serine ⇌ a CDP-diacylglycerol + L-serine  (intracellular)
   Genes: Svir_34510 or MetaCyc_GHAV_3438_MONOMER
   KEGG R01800

30. L-serine hydro-lyase [adding 1-C-(indol-3-yl)glycerol 3-phosphate; L-tryptophan and glyceraldehyde-3-phosphate-forming], EC 4.2.1.20
   H2O + D-glyceraldehyde 3-phosphate + L-tryptophan zwitterion ⇌ L-serine + (1S,2R)-1-C-(indol-3-yl)glycerol 3-phosphate(2-)  (intracellular)
   Genes: Svir_28090 or Svir_28100 or MetaCyc_GHAV_2796_MONOMER or MetaCyc_GHAV_2797_MONOMER
   KEGG R02722

31. L-serine hydro-lyase (adding hydrogen sulfide, L-cysteine-forming), EC 4.2.1.22, 4.4.1.1
   H2O + L-cysteine zwitterion ⇌ H(+) + L-serine + hydrogen sulfide  (intracellular)
   Genes: Svir_31890
   KEGG R00891

32. L-Serine:glyoxylate aminotransferase, EC 2.6.1.45
   L-serine + glyoxylate ⇌ glycine + 3-hydroxypyruvate  (intracellular)
   Genes: Svir_13350 or Svir_18800
   KEGG R00588

33. L-threonine acetaldehyde-lyase (glycine-forming), EC 4.1.2.48, 4.1.2.5
   glycine + acetaldehyde ⇌ L-threonine zwitterion  (intracellular)
   Genes: Svir_38080 or MetaCyc_GHAV_3792_MONOMER
   KEGG R00751

34. L-threonine ammonia-lyase (2-oxobutanoate-forming), EC 4.3.1.19
   NH4(+) + 2-oxobutanoate ⇌ L-threonine zwitterion  (intracellular)
   Genes: Svir_10990 or Svir_23350 or Svir_31840 or MetaCyc_GHAV_1098_MONOMER or MetaCyc_GHAV_3171_MONOMER or MetaCyc_GHAV_2322_MONOMER
   KEGG R00996

35. O-phospho-L-homoserine phosphate-lyase (adding water;L-threonine-forming), EC 4.2.3.1, 4.2.99.2
   O-phosphonato-L-homoserine(2-) + H2O ⇌ L-threonine zwitterion + phosphate  (intracellular)
   Genes: Svir_12610 or Svir_29950 or MetaCyc_GHAV_1260_MONOMER or MetaCyc_GHAV_2982_MONOMER
   KEGG R01466

36. L-threonine:NAD+ oxidoreductase, EC 1.1.1.103
   2 H(+) + NADH(2-) + L-2-amino-3-oxobutanoate ⇌ L-threonine zwitterion + NAD(+)  (intracellular)
   Genes: MetaCyc_GHAV_1868_MONOMER
   KEGG R01465

37. S-Adenosyl-L-methionine:glycine N-methyltransferase, EC 2.1.1.156, 2.1.1.162, 2.1.1.20
   H(+) + S-adenosyl-L-homocysteine + sarcosine ⇌ S-adenosyl-L-methionine + glycine  (intracellular)
   Genes: MetaCyc_GHAV_2692_MONOMER
   KEGG R00367

38. glycine:oxygen oxidoreductase (deaminating), EC 1.4.3.19, 1.4.3.3
   H2O + glycine + dioxygen ⇌ NH4(+) + hydrogen peroxide + glyoxylate  (intracellular)
   Genes: MetaCyc_GHAV_3451_MONOMER
   KEGG R00366

39. aminoacetone:oxygen oxidoreductase(deaminating), EC 1.4.3.21, 1.4.3.4
   NH4(+) + hydrogen peroxide + methylglyoxal ⇌ ammonioacetone + H2O + dioxygen  (intracellular)
   KEGG R02529

40. R08050, EC 1.14.11.-
   2-oxoglutarate + ectoine zwitterion + dioxygen ⇌ 5-hydroxyectoine + CO(2) + succinate(2-)  (intracellular)
   Genes: Svir_34780
   KEGG R08050

41. L-cystathionine cysteine-lyase (deaminating; 2-oxobutanoate-forming), EC 4.4.1.1
   H2O + L-cystathionine dizwitterion ⇌ NH4(+) + 2-oxobutanoate + L-cysteine zwitterion  (intracellular)
   Genes: MetaCyc_GHAV_3176_MONOMER
   KEGG R01001

42. 3-Phosphoserine:2-oxoglutarate aminotransferase, EC 2.6.1.52
   2-oxoglutarate + O-phospho-L-serine ⇌ 3-phospho-hydroxypyruvate + L-glutamate  (intracellular)
   Genes: Svir_33860 or MetaCyc_GHAV_3373_MONOMER
   KEGG R04173

43. ATP:L-aspartate 4-phosphotransferase, EC 2.7.2.4
   ATP + L-aspartate(1-) ⇌ 4-phosphonato-L-aspartic acid(2-) + ADP  (intracellular)
   Genes: Svir_36380 or MetaCyc_GHAV_3622_MONOMER
   KEGG R00480

Genes: Svir_02670, Svir_07200, Svir_12560, Svir_13280, Svir_30660, MetaCyc_GHAV_267_MONOMER, Svir_34780, Svir_34790, MetaCyc_GHAV_3464_MONOMER, Svir_34810, MetaCyc_GHAV_3466_MONOMER, Svir_34800, MetaCyc_GHAV_3465_MONOMER, Svir_31690, MetaCyc_GHAV_3156_MONOMER, Svir_23260, Svir_31700, MetaCyc_GHAV_550_MONOMER, MetaCyc_GHAV_2313_MONOMER, MetaCyc_GHAV_3157_MONOMER, Svir_12960, MetaCyc_GHAV_1294_MONOMER, Svir_08910, Svir_32100, MetaCyc_GHAV_890_MONOMER, Svir_31890, MetaCyc_GHAV_302_MONOMER, MetaCyc_GHAV_2903_MONOMER, MetaCyc_GHAV_3176_MONOMER, Svir_38080, Svir_36380, MetaCyc_GHAV_3622_MONOMER, Svir_33860, MetaCyc_GHAV_3373_MONOMER, Svir_18810, Svir_18820, Svir_18830, Svir_18840, MetaCyc_GHAV_1874_MONOMER, Svir_29300, MetaCyc_GHAV_2917_MONOMER, Svir_13350, Svir_18800, Svir_13330, MetaCyc_GHAV_3792_MONOMER, MetaCyc_GHAV_1333_MONOMER, MetaCyc_GHAV_1870_MONOMER, Svir_10990, Svir_23350, Svir_31840, MetaCyc_GHAV_1098_MONOMER, MetaCyc_GHAV_3171_MONOMER, MetaCyc_GHAV_2322_MONOMER, Svir_12610, Svir_29950, MetaCyc_GHAV_1260_MONOMER, MetaCyc_GHAV_2982_MONOMER, Svir_36370, MetaCyc_GHAV_3621_MONOMER, Svir_18870, MetaCyc_GHAV_1877_MONOMER, Svir_29940, MetaCyc_GHAV_2981_MONOMER, Svir_13320, Svir_29960, MetaCyc_GHAV_2983_MONOMER, Svir_05750, Svir_10500, Svir_11020, Svir_34510, MetaCyc_GHAV_3438_MONOMER, Svir_28090, Svir_28100, MetaCyc_GHAV_2796_MONOMER, MetaCyc_GHAV_2797_MONOMER, Svir_27020, Svir_36700, Svir_37350, MetaCyc_GHAV_2692_MONOMER, MetaCyc_GHAV_3451_MONOMER, MetaCyc_GHAV_1295_MONOMER, MetaCyc_GHAV_1868_MONOMER